One subsystem of 2015_04_02_model (marichards/methanococcus), a genome-scale metabolic model of an organism or community that the file does not name: 3 reactions and 2 genes.
The model file names no subsystems; reactions are grouped by the subsystem or pathway that their identifiers have in BiGG, VMH, KEGG or MetaCyc, so a group may be only a fragment of its pathway.

1. R-Tartrate hydro-lyase, EC 4.2.1.32, 4.2.1.81
   Tartrate -> H2O + Oxaloacetate  (cytosol)
   Genes: mmp1548 or mmp0130

2. glycolaldehyde:NAD+ oxidoreductase, EC 1.2.1.21
   H2O + NAD + Glycolaldehyde -> 2 H + NADH + Glycolate  (cytosol)

3. Glycolate:NAD+ oxidoreductase, EC 1.1.1.26, 1.1.1.29
   NAD + Glycolate <-> H + NADH + Glyoxalate  (cytosol)

Genes: mmp1548, mmp0130

Subsystem: Glyoxylate and dicarboxylate metabolism